HepG2 (SysBioChalmers/EnzymeConstrained_humanModels): Fatty acid biosynthesis (odd-chain)
Organism: an organism or community that the file does not name
29 reactions and 1 gene.

- [ACP] + propanoyl-CoA => CoA + propanoyl-[ACP] in the cytosol. HMR_2227 (EC 2.3.1.85), encoded by FASN.
- malonyl-[ACP] + propanoyl-[ACP] => [ACP] + 3-oxopentanoyl-[ACP] + CO2 in the cytosol. HMR_2228 (EC 2.3.1.85), encoded by FASN.
- 3-oxopentanoyl-[ACP] + H+ + NADPH => 3-hydroxypentanoyl-[ACP] + NADP+ in the cytosol. HMR_2229 (EC 2.3.1.85), encoded by FASN.
- 3-hydroxypentanoyl-[ACP] => (2E)-pentenoyl-[ACP] + H2O in the cytosol. HMR_2230 (EC 2.3.1.85), encoded by FASN.
- (2E)-pentenoyl-[ACP] + H+ + NADPH => NADP+ + pentanoyl-[ACP] in the cytosol. HMR_2231 (EC 2.3.1.85), encoded by FASN.
- malonyl-[ACP] + pentanoyl-[ACP] => [ACP] + 3-oxoheptanoyl-[ACP] + CO2 in the cytosol. HMR_2232 (EC 2.3.1.85), encoded by FASN.
- 3-oxoheptanoyl-[ACP] + H+ + NADPH => 3-hydroxyheptanoyl-[ACP] + NADP+ in the cytosol. HMR_2233 (EC 2.3.1.85), encoded by FASN.
- 3-hydroxyheptanoyl-[ACP] => (2E)-heptenoyl-[ACP] + H2O in the cytosol. HMR_2234 (EC 2.3.1.85), encoded by FASN.
- (2E)-heptenoyl-[ACP] + H+ + NADPH => heptanoyl-[ACP] + NADP+ in the cytosol. HMR_2235 (EC 2.3.1.85), encoded by FASN.
- heptanoyl-[ACP] + malonyl-[ACP] => [ACP] + 3-oxononanoyl-[ACP] + CO2 in the cytosol. HMR_2236 (EC 2.3.1.85), encoded by FASN.
- 3-oxononanoyl-[ACP] + H+ + NADPH => 3-hydroxynonanoyl-[ACP] + NADP+ in the cytosol. HMR_2237 (EC 2.3.1.85), encoded by FASN.
- 3-hydroxynonanoyl-[ACP] => (2E)-nonenoyl-[ACP] + H2O in the cytosol. HMR_2238 (EC 2.3.1.85), encoded by FASN.
- (2E)-nonenoyl-[ACP] + H+ + NADPH => NADP+ + nonanoyl-[ACP] in the cytosol. HMR_2239 (EC 2.3.1.85), encoded by FASN.
- malonyl-[ACP] + nonanoyl-[ACP] => [ACP] + 3-oxoundecanoyl-[ACP] + CO2 in the cytosol. HMR_2240 (EC 2.3.1.85), encoded by FASN.
- 3-oxoundecanoyl-[ACP] + H+ + NADPH => 3-hydroxyundecanoyl-[ACP] + NADP+ in the cytosol. HMR_2241 (EC 2.3.1.85), encoded by FASN.
- 3-hydroxyundecanoyl-[ACP] => (2E)-undecenoyl-[ACP] + H2O in the cytosol. HMR_2242 (EC 2.3.1.85), encoded by FASN.
- (2E)-undecenoyl-[ACP] + H+ + NADPH => NADP+ + undecanoyl-[ACP] in the cytosol. HMR_2243 (EC 2.3.1.85), encoded by FASN.
- malonyl-[ACP] + undecanoyl-[ACP] => [ACP] + 3-oxotridecanoyl-[ACP] + CO2 in the cytosol. HMR_2244 (EC 2.3.1.85), encoded by FASN.
- 3-oxotridecanoyl-[ACP] + H+ + NADPH => 3-hydroxytridecanoyl-[ACP] + NADP+ in the cytosol. HMR_2245 (EC 2.3.1.85), encoded by FASN.
- 3-hydroxytridecanoyl-[ACP] => (2E)-tridecenoyl-[ACP] + H2O in the cytosol. HMR_2246 (EC 2.3.1.85), encoded by FASN.
- (2E)-tridecenoyl-[ACP] + H+ + NADPH => NADP+ + tridecanoyl-[ACP] in the cytosol. HMR_2247 (EC 2.3.1.85), encoded by FASN.
- malonyl-[ACP] + tridecanoyl-[ACP] => [ACP] + 3-oxopentadecanoyl-[ACP] + CO2 in the cytosol. HMR_2249 (EC 2.3.1.85), encoded by FASN.
- 3-oxopentadecanoyl-[ACP] + H+ + NADPH => 3-hydroxypentadecanoyl-[ACP] + NADP+ in the cytosol. HMR_2250 (EC 2.3.1.85), encoded by FASN.
- 3-hydroxypentadecanoyl-[ACP] => (2E)-pentadecenoyl-[ACP] + H2O in the cytosol. HMR_2251 (EC 2.3.1.85), encoded by FASN.
- (2E)-pentadecenoyl-[ACP] + H+ + NADPH => NADP+ + pentadecanoyl-[ACP] in the cytosol. HMR_2252 (EC 2.3.1.85), encoded by FASN.
- malonyl-[ACP] + pentadecanoyl-[ACP] => [ACP] + 3-oxoheptadecanoyl-[ACP] + CO2 in the cytosol. HMR_2254 (EC 2.3.1.85), encoded by FASN.
- 3-oxoheptadecanoyl-[ACP] + H+ + NADPH => 3-hydroxyheptadecanoyl-[ACP] + NADP+ in the cytosol. HMR_2255 (EC 2.3.1.85), encoded by FASN.
- 3-hydroxyheptadecanoyl-[ACP] => (2E)-heptadecenoyl-[ACP] + H2O in the cytosol. HMR_2256 (EC 2.3.1.85), encoded by FASN.
- (2E)-heptadecenoyl-[ACP] + H+ + NADPH => heptadecanoyl-[ACP] + NADP+ in the cytosol. HMR_2257 (EC 2.3.1.85), encoded by FASN.